Riboflavin metabolism in [Clostridium] hylemonae
Subsystem of 89153.9 (emmamglass/ProbioticsAndWomensHealth), a genome-scale metabolic model of [Clostridium] hylemonae. It holds 4 reactions and 6 genes.
The model file names no subsystems; reactions are grouped by the subsystem or pathway that their identifiers have in BiGG, VMH, KEGG or MetaCyc, so a group may be only a fragment of its pathway.
The model names genes by KEGG entries, such as vne:CFK40_06575. These are probably homologs, not this organism's own genes.

- 5-Amino-6--5-phosphoribitylaminouracil + H2O -> 4--1-D-Ribitylamino-5-aminouracil + Phosphate in the cytosol. 5-amino-6-(5-phosphoribitylamino)uracil phosphatase (EC 3.1.3.-, 3.1.3.104), encoded by vne:CFK40_06575 or shu:SHYC_09420 or ctu:CTU_14460 or erm:EYR00_04730.
- Riboflavin + ATP <-> ADP + FMN in the cytosol. ATP:riboflavin 5'-phosphotransferase (EC 2.7.1.26), encoded by csci:HDCHBGLK_03126 or sbr:SY1_23010.
- ATP + FMN -> FAD + PPi in the cytosol. ATP:FMN adenylyltransferase (EC 2.7.7.2), encoded by csci:HDCHBGLK_03126 or sbr:SY1_23010.
- H2O + FMN -> Phosphate + H+ + Riboflavin in the cytosol. Fmn Hydrolase (EC 3.1.3.-, 3.1.3.102, 3.1.3.2), encoded by ctu:CTU_14460 or erm:EYR00_04730.